Organism: Saccharomyces cerevisiae
Category: Metabolite Pathway / Metabolic

## Description
The biosynthesis of cardiolipin (CL) begins in the endoplasmic reticulum. Glycerone phosphate interacts with an NADPH resulting in the release of NADP and glycerol 3-phosphate. Glycerol 3-phosphate reacts with glycerol-3-phosphate O-acyltransferase resulting in the release of 1-acyl-sn-glycerol 3-phosphate (lysophosphatidic acid or LysoPA). The resulting compound reacts with an acyl-CoA via lysophosphatidate acyltransferase, resulting in the release of a phosphatidic acid (PA or 1,2-diacyl-sn-glycerol 3-phosphate). Phosphatidic acid is transported to the mitochondrial outer membrane. Once in, it gets transported into the mitochondrial inner membrane. The phosphatidic acid reacts with cytidine triphosphate through a phosphatidate cytidyltransferase resulting in the release of a CDP-diacylglycerol (CDP-DG). The resulting compound reacts with a glycerol 3-phosphate through a CDP-diacylglycerol-glycerol-3-phosphate 3-phosphatidyltransferase resulting in the release of cytidine monophosphate and phosphatidylglycerophosphate (PGP). PGP reacts with phosphatidylglycerophosphatase GEP4 resulting in the release of phosphatidylglycerol (PG). PG reacts with a CDP-DG through a cardiolipin synthase resulting in the release of CL and cytidine monophosphate. Cardiolipin remodelling begins with the removal of an acyl chain to form 1-monolysocardiolipin (1-MLCL) via the lipase Cld1p. This is followed by the enzyme Taz1p transferring an acyl chain from a phospholipid (e.g. phosphatidylcholine) to reform cardiolipin.

## Reactions
1. Hydrogen Ion + Glycerone phosphate + NADPH => NADP + Glycerol 3-phosphate
2. (2E)-Hexadecenoyl-CoA + Glycerol 3-phosphate => Coenzyme A + 1-palmitoylglycerol 3-phosphate; catalyst: Glycerol-3-phosphate O-acyltransferase (GPT2, SCT1)
3. Palmityl-CoA + 1-palmitoylglycerol 3-phosphate => Coenzyme A + PA(10:0/14:0); catalyst: oleoyl-CoA: lysophosphatidate acyltransferase (LOA1, ALE1, TGL4, SLC1, TGL5)
4. Transport: PA(10:0/14:0) [Mitochondrial Outer Membrane] => PA(10:0/14:0) [Inner Membrane]; transporter: Ups1/Mdm35p heterodimer (UPS1, MDM35)
5. Transport: PA(10:0/14:0) [Endoplasmic Reticulum] => PA(10:0/14:0) [Mitochondrial Outer Membrane]; transporter: ERMES COMPLEX (MMM1, MDM12, MDM10, MDM34)
6. PA(10:0/14:0) + Cytidine triphosphate + Hydrogen Ion => CDP-DG(10:0/14:0) + Pyrophosphate; catalyst: Phosphatidate cytidylyltransferase (CDS1, TAM41); EC 2.7.7.41
7. CDP-DG(10:0/14:0) + Glycerol 3-phosphate => Cytidine monophosphate + PGP(16:0/16:0) + Hydrogen Ion; catalyst: CDP-diacylglycerol--glycerol-3-phosphate 3-phosphatidyltransferase (PGS1); EC 2.7.8.5
8. Water + PGP(16:0/16:0) => PG(16:0/16:0) + Phosphate; catalyst: Phosphatidylglycerophosphatase GEP4, mitochondrial (GEP4); EC 3.1.3.27
9. PG(16:0/16:0) + CDP-DG(14:1(9Z)/28:1(9Z)) => Cytidine monophosphate + Hydrogen Ion + CL(10:0/14:0/14:1(9Z)/28:1(9Z)); catalyst: Cardiolipin synthase (CMP-forming) (CRD1); EC 2.7.8.41
10. CL(10:0/14:0/14:1(9Z)/28:1(9Z)) => CL(10:0/14:0/14:1(9Z)/28:1(9Z)) (the change is not specified)
11. CL(10:0/14:0/14:1(9Z)/28:1(9Z)) => 1-MLCL(0:0/10:0/14:0/14:1(9Z)); catalyst: lipase Cldp1 (CENPK1137D_3078)
12. 1-MLCL(0:0/10:0/14:0/14:1(9Z)) => 2-MLCL(10:0/14:0/14:1(9Z)/0:0)
13. 2-MLCL(10:0/14:0/14:1(9Z)/0:0) => 2-MLCL(10:0/14:0/14:1(9Z)/0:0) (the change is not specified)
14. 2-MLCL(10:0/14:0/14:1(9Z)/0:0) => CL(10:0/14:0/14:1(9Z)/28:1(9Z)); catalyst: transacylase Taz1p (CENPK1137D_1833)

## Proteins
Glycerol-3-phosphate O-acyltransferase 2 (GPT2, P36148); Glycerol-3-phosphate O-acyltransferase 1 (SCT1, P32784); acyl-CoA:lyso-phospholipid acyltransferase (ALE1, Q08548); Probable 1-acyl-sn-glycerol-3-phosphate acyltransferase (SLC1, P33333); Lipase 4 (TGL4, P36165); Lysophosphatidic acid:oleoyl-CoA acyltransferase 1 (LOA1, Q06508); Lipase 5 (TGL5, Q12043); CDP-diacylglycerol--glycerol-3-phosphate 3-phosphatidyltransferase (PGS1, P25578); Phosphatidate cytidylyltransferase, mitochondrial (TAM41, P53230); Phosphatidylglycerophosphatase GEP4, mitochondrial (GEP4, P38812); Protein UPS1, mitochondrial (UPS1, Q05776); Mitochondrial distribution and morphology protein 34 (MDM34, P53083); Phosphatidate cytidylyltransferase (CDS1, P38221); Mitochondrial distribution and morphology protein 35 (MDM35, O60200); Maintenance of mitochondrial morphology protein 1 (MMM1, P41800); Mitochondrial distribution and morphology protein 10 (MDM10, P18409); Mitochondrial distribution and morphology protein 12 (MDM12, Q92328); Cardiolipin synthase (CMP-forming) (CRD1, Q07560); lipase Cldp1 (CENPK1137D_3078, N1P9W4); transacylase Taz1p (CENPK1137D_1833, N1NWI7)

## Metabolites
(2E)-Hexadecenoyl-CoA; 1-MLCL(0:0/10:0/14:0/14:1(9Z)); 1-palmitoylglycerol 3-phosphate; 2-MLCL(10:0/14:0/14:1(9Z)/0:0); CDP-DG(10:0/14:0); CDP-DG(14:1(9Z)/28:1(9Z)); CL(10:0/14:0/14:1(9Z)/28:1(9Z)); Coenzyme A; Cytidine monophosphate; Cytidine triphosphate; Glycerol 3-phosphate; Glycerone phosphate; Hydrogen Ion; NADP; NADPH; PA(10:0/14:0); PG(16:0/16:0); PGP(16:0/16:0); Palmityl-CoA; Phosphate; Pyrophosphate; Water

## References
PMID 8196651, PMID 7961476, PMID 15210723, PMID 7476212, PMID 8789261, PMID 9169874, PMID 11544256, PMID 8196765, PMID 24374639, PMID 7608137, PMID 1332308, PMID 8972579, PMID 8203164

Pathway: Cardiolipin Biosynthesis CL(10:0/14:0/14:1(9Z)/28:1(9Z)) (SMP0003255, PW004053)